Ascorbate and aldarate metabolism in Actinoplanes missouriensis 431
Subsystem of KBase model GCF_000284295.1, a genome-scale metabolic model of Actinoplanes missouriensis 431. It holds 4 reactions and 3 genes.
The model file names no subsystems; reactions are grouped by the subsystem or pathway that their identifiers have in BiGG, VMH, KEGG or MetaCyc, so a group may be only a fragment of its pathway.

1. L-gulono-1,4-lactone:oxygen 2-oxidoreductase (rxn02279_c0), EC 1.1.3.8
   O2 + L-Gulonolactone → H2O2 + L-xylo-Hexulonolactone  (cytosol)
   Genes: AMIS_RS01675
   KEGG R03184

2. rxn00449 (rxn00449_c0), EC 1.1.3.8
   L-Ascorbate + H+ ⇌ L-xylo-Hexulonolactone  (cytosol)
   Genes: AMIS_RS01675
   KEGG R00647

3. 5-Dehydro-4-deoxy-D-glucarate hydro-lyase (decarboxylating) (rxn01634_c0), EC 4.2.1.41
   H+ + 5-Dehydro-4-deoxy-D-glucarate → H2O + CO2 + 2,5-Dioxopentanoate  (cytosol)
   Genes: AMIS_RS29460
   KEGG R02279

4. L-Arabinonate hydro-lyase (rxn01828_c0), EC 4.2.1.25
   L-Arabinonate → H2O + 2-Dehydro-3-deoxy-L-pentonate  (cytosol)
   Genes: AMIS_RS13755
   KEGG R02522